One subsystem of Generated by homology with MetaCyc database (JunGeng/Microbiota-D3), a genome-scale metabolic model of Edwardsiella tarda: 3 reactions and 5 genes.

1. pyruvate:pyruvate acetaldehydetransferase (decarboxylating);alpha-acetolactate synthase;(S)-2-acetolactate synthase, EC 2.2.1.6
   H+ + 2 pyruvate => (S)-2-acetolactate + CO2  (system)
   Genes: WP_005282601.1 or WP_005282602.1 or WP_128114584.1

2. (R)-2,3-dihydroxy-3-methylbutanoate isomeroreductase;(2R)-2,3-dihydroxy-3-methylbutanoate:NADP+ oxidoreductase (isomerizing), EC 1.1.1.86
   (S)-2-acetolactate + NADPH + H+ => (2R)-2,3-dihydroxy-3-methylbutanoate + NADP+  (system)
   Genes: WP_005290133.1

3. 2,3-dihydroxy-isovalerate dehydratase;(R)-2,3-dihydroxy-3-methylbutanoate dehydratase, EC 4.2.1.9
   (2R)-2,3-dihydroxy-3-methylbutanoate => 3-methyl-2-oxobutanoate + H2O  (system)
   Genes: WP_005297104.1

Genes: WP_005297104.1, WP_005282601.1, WP_005282602.1, WP_128114584.1, WP_005290133.1

Subsystem: pyruvate fermentation to isobutanol (engineered)